# Cardiolipin Biosynthesis CL(i-14:0/20:0/i-20:0/a-25:0) (SMP0712148)

Organism: Rattus norvegicus
Category: Metabolite Pathway / Metabolic
Propagated by homology from SMP0246312

## Summary
Cardiolipin (CL) is an important component of the inner mitochondrial membrane where it constitutes about 20% of the total lipid composition. It is essential for the optimal function of numerous enzymes that are involved in mitochondrial energy metabolism (Wikipedia). Cardiolipin biosynthesis occurs mainly in the mitochondria, but there also exists an alternative synthesis route for CDP-diacylglycerol that takes place in the endoplasmic reticulum. This second route may supplement this pathway. All membrane-localized enzymes are coloured dark green in the image. First, dihydroxyacetone phosphate (or glycerone phosphate) from glycolysis is used by the cytosolic enzyme glycerol-3-phosphate dehydrogenase [NAD(+)] to synthesize sn-glycerol 3-phosphate. Second, the mitochondrial outer membrane enzyme glycerol-3-phosphate acyltransferase esterifies an acyl-group to the sn-1 position of sn-glycerol 3-phosphate to form 1-acyl-sn-glycerol 3-phosphate (lysophosphatidic acid or LPA). Third, the enzyme 1-acyl-sn-glycerol-3-phosphate acyltransferase converts LPA into phosphatidic acid (PA or 1,2-diacyl-sn-glycerol 3-phosphate) by esterifying an acyl-group to the sn-2 position of the glycerol backbone. PA is then transferred to the inner mitochondrial membrane to continue cardiolipin synthesis. Fourth, magnesium-dependent phosphatidate cytidylyltransferase catalyzes the conversion of PA into CDP-diacylglycerol. Fifth, CDP-diacylglycerol--glycerol-3-phosphate 3-phosphatidyltransferase synthesizes phosphatidylglycerophosphate (PGP). Sixth, phosphatidylglycerophosphatase and protein-tyrosine phosphatase dephosphorylates PGP to form phosphatidylglycerol (PG). Last, cardiolipin synthase catalyzes the synthesis of cardiolipin by transferring a phosphatidyl group from a second CDP-diacylglycerol to PG. It requires a divalent metal cation cofactor.

## References
PMID 15057822, PMID 22673903, PMID 15489334, PMID 15632090